Reactions with no subsystem in Bacteroides stercoris ATCC 43183
Subsystem of EMBL GEMs Bacteroides stercoris ATCC 43183, a genome-scale metabolic model of Bacteroides stercoris ATCC 43183. It holds 10 reactions and 8 genes.

1. Arsenate reductase (thioredoxin), EC 1.20.4.4
   Arsenate + Reduced thioredoxin -> Arsenite + H2O + Oxidized thioredoxin  (cytosol)
   Genes: BACSTE_RS08920

2. IMP cyclohydrolase, EC 3.5.4.10
   5-Formamido-1-(5-phospho-D-ribosyl)imidazole-4-carboxamide -> H2O + IMP  (cytosol)
   Genes: purH

3. Phosphoglycerate kinase
   3-Phospho-D-glyceroyl phosphate + ADP <-> 3-Phospho-D-glycerate + ATP  (cytosol)
   Genes: WP_005654666.1

4. Phosphoglycerate mutase, EC 5.4.2.12
   3-Phospho-D-glycerate <-> D-Glycerate 2-phosphate  (cytosol)
   Genes: gpmI

5. Xylose isomerase, EC 5.3.1.5
   D-Fructose -> D-Glucose  (cytosol)
   Genes: xylA

6. Cysteine transaminase irreversible, EC 2.6.1.3
   L-Glutamate + Mercaptopyruvate -> 2-Oxoglutarate + L-Cysteine  (cytosol)

7. LL-diaminopimelate aminotransferase, EC 2.6.1.83
   LL-2,6-Diaminoheptanedioate + 2-Oxoglutarate -> L-Glutamate + H+ + H2O + 2,3,4,5-Tetrahydrodipicolinate  (cytosol)
   Genes: BACSTE_RS12480

8. Biomass reaction
   0.000215957 10-Formyltetrahydrofolate + 0.497466 L-Alanine + 0.000215957 S-Adenosyl-L-methionine + 0.286451 L-Arginine + 0.233442 L-Asparagine + 0.233442 L-Aspartate + 52.4155 ATP + 0.00504062 Calcium + 0.00504062 Chloride + 0.000557809 Coenzyme A + 9.68419e-05 Co2+ + 0.129292 CTP + 0.000686609 Cu2+ + 0.0886878 L-Cysteine + 0.0253397 DATP + 0.0261638 DCTP + 0.0261638 DGTP + 0.0253397 DTTP + 0.000215957 Flavin adenine dinucleotide oxidized + 0.00650293 Fe2+ + 0.00756142 Fe3+ + 0.254849 L-Glutamine + 0.254849 L-Glutamate + 0.59329 Glycine + 0.208303 GTP + 47.0666 H2O + 0.0917461 L-Histidine + 0.281354 L-Isoleucine + 0.189029 Potassium + 0.436303 L-Leucine + 0.332324 L-Lysine + 0.148832 L-Methionine + 0.00840103 Magnesium + 0.000215957 5,10-Methylenetetrahydrofolate + 0.000669178 Mn2+ + 9.68419e-05 Menaquinol 8 + 0.00177318 Nicotinamide adenine dinucleotide + 0.000432883 Nicotinamide adenine dinucleotide phosphate + 0.179414 L-Phenylalanine + 0.214074 L-Proline + 0.000215957 Pyridoxal 5'-phosphate + 0.000215957 Riboflavin + 0.208977 L-Serine + 0.004201 Sulfate + 0.000215957 5,6,7,8-Tetrahydrofolate + 0.000215957 Thiamine diphosphate + 0.245675 L-Threonine + 0.0550478 L-Tryptophan + 0.133541 L-Tyrosine + 0.0968419 Undecaprenyl-diphospho-N-acetylmuramoyl-(N-acetylglucosamine)-L-ala-D-glu-meso-2,6-diaminopimeloyl-D-ala-D-ala + 0.139553 UTP + 0.409798 L-Valine + 0.000330231 Zinc -> 52.2462 ADP + 52.2462 H+ + 52.242 Phosphate + 0.749462 Diphosphate  (cytosol)

9. Ferredoxin : nadp reductase
   H+ + Nicotinamide adenine dinucleotide - reduced + 2 Nicotinamide adenine dinucleotide phosphate + Ferredoxin (reduced form 4:2) -> Nicotinamide adenine dinucleotide + 2 Nicotinamide adenine dinucleotide phosphate - reduced + Ferredoxin (oxidized form 4:2)  (cytosol)
   Genes: BACSTE_RS15505

10. Pyruvate synthase
   Coenzyme A + Pyruvate + Ferredoxin (oxidized form 4:2) <-> Acetyl-CoA + CO2 + H+ + Ferredoxin (reduced form 4:2)  (cytosol)
   Genes: nifJ

Genes: BACSTE_RS08920, BACSTE_RS12480, BACSTE_RS15505, purH, WP_005654666.1, gpmI, nifJ, xylA